De Novo Triacylglycerol Biosynthesis TG(8:0/i-20:0/22:0) (PW164020)

Organism: Bos taurus
Category: Metabolic
Propagated by homology from PW038663

Summary:
A triglyceride (TG, triacylglycerol, TAG, or triacylglyceride) is an ester derived from glycerol and three fatty acids. Triglycerides are the main constituents of body fat in humans and other animals, as well as vegetable fat. They are also present in the blood to enable the bidirectional transference of adipose fat and blood glucose from the liver, and are a major component of human skin oils. (Wikipedia) De novo biosynthesis of triglycerides is also known as the phosphatidic acid pathway, and it is mainly associated with the liver and adipose tissue. All membrane-localized enzymes are coloured dark green in the image. First, dihydroxyacetone phosphate (or glycerone phosphate) from glycolysis is used by the cytosolic enzyme glycerol-3-phosphate dehydrogenase [NAD(+)] to synthesize sn-glycerol 3-phosphate. Second, the mitochondrial outer membrane enzyme glycerol-3-phosphate acyltransferase esterifies an acyl-group to the sn-1 position of sn-glycerol 3-phosphate to form 1-acyl-sn-glycerol 3-phosphate (lysophosphatidic acid or LPA). The next three steps are localized to the endoplasmic reticulum membrane. The enzyme 1-acyl-sn-glycerol-3-phosphate acyltransferase converts LPA into phosphatidic acid (1,2-diacyl-sn-glycerol 3-phosphate) by esterifying an acyl-group to the sn-2 position of the glycerol backbone. Next, magnesium-dependent phosphatidate phosphatase catalyzes the conversion of phosphatidic acid into diacylglycerol. Last, the enzyme diacylglycerol O-acyltransferase synthesizes triacylglycerol from diacylglycerol and a fatty acyl-CoA.

Reactions among these elements:
1. Dihydroxyacetone phosphate + NADH => Glycerol 3-phosphate + NAD; catalysed by Glycerol-3-phosphate dehydrogenase [NAD(+)], cytoplasmic (GPD1)
2. Octanoyl-CoA + Glycerol 3-phosphate => Coenzyme A + LysoPA(8:0/0:0); catalysed by Glycerol-3-phosphate acyltransferase (GNPAT)
3. LysoPA(8:0/0:0) + Isoeicosanoyl-CoA => Coenzyme A + PA(8:0/i-20:0); catalysed by 1-Acyl-sn-glycerol-3-phosphate acyltransferase (AGPAT1)
4. PA(8:0/i-20:0) + Water => DG(8:0/i-20:0/0:0) + Phosphate; catalysed by Phosphatidate phosphatase
5. DG(8:0/i-20:0/0:0) + Docosanoyl-CoA => TG(8:0/i-20:0/22:0) + Coenzyme A; catalysed by Diacylglycerol O-acyltransferase

Proteins:
Glycerol-3-phosphate dehydrogenase [NAD(+)], cytoplasmic (GPD1, Q5EA88)

Metabolites:
Coenzyme A; DG(8:0/i-20:0/0:0); Dihydroxyacetone phosphate; Docosanoyl-CoA; Glycerol 3-phosphate; Hydrogen Ion; Isoeicosanoyl-CoA; LysoPA(8:0/0:0); NAD; NADH; Octanoyl-CoA; PA(8:0/i-20:0); Phosphate; TG(8:0/i-20:0/22:0); Water